Ubiquinone and other terpenoid-quinone biosynthesis in Pseudohaemophilus parahaemolyticus
Subsystem of 735.10 (emmamglass/ProbioticsAndWomensHealth), a genome-scale metabolic model of Pseudohaemophilus parahaemolyticus. It holds 21 reactions and 20 genes.
The model file names no subsystems; reactions are grouped by the subsystem or pathway that their identifiers have in BiGG, VMH, KEGG or MetaCyc, so a group may be only a fragment of its pathway.
Identifiers like asip:AQUSIP_07490 are KEGG genes, often of other species, which seem to stand in for this genome's matching genes.

- S-Adenosyl-L-methionine + 2-Polyprenyl-6-methoxy-1,4-benzoquinone <-> 2-Polyprenyl-3-methyl-6-methoxy-1,4-benzoquinone + S-Adenosyl-homocysteine + H+ in the cytosol. R08774 (EC 2.1.1.201), encoded by asip:AQUSIP_07490.
- 2dmmq7 + S-Adenosyl-L-methionine <-> mql7 + S-Adenosyl-homocysteine + H+ in the cytosol. S-Adenosyl-L-Methione:Demethylmenaquinone Methyltransferase (EC 2.1.1.163), encoded by asip:AQUSIP_07490.
- Demethylmenaquinol + S-Adenosyl-L-methionine <-> Menaquinol + S-Adenosyl-homocysteine + H+ in the cytosol. S-adenosyl-L-methione:demethylmenaquinol methyltransferase (EC 2.1.1.163), encoded by asip:AQUSIP_07490.
- 2-Octaprenyl-3-methyl-5-hydroxy-6-methoxy-1,4-benzoquinone + S-Adenosyl-L-methionine <-> Ubiquinone-8 + S-Adenosyl-homocysteine + 3 H+ in the cytosol. R05614 (EC 2.1.1.64), encoded by sphm:G432_17560 or dcb:C3Y92_02470.
- 2-Octaprenyl-6-hydroxyphenol + S-Adenosyl-L-methionine <-> 2-Octaprenyl-6-methoxyphenol + S-Adenosyl-homocysteine + H+ in the cytosol. S-Adenosyl-L-Methionine:3-(All-Trans-Octaprenyl)Benzene-1,2-Diol 2-O-Methyltransferase (EC 2.1.1.222), encoded by sphm:G432_17560 or dcb:C3Y92_02470.
- 3-Polyprenylcatechol + S-Adenosyl-L-methionine <-> 2-Polyprenyl-6-methoxyphenol + S-Adenosyl-homocysteine + H+ in the cytosol. S-Adenosyl-L-Methionine:3-Polyprenylcatechol 1-O-Methyltransferase; (EC 2.1.1.-, 2.1.1.222), encoded by sphm:G432_17560 or dcb:C3Y92_02470.
- 2-Polyprenyl-3-methyl-5-hydroxy-6-methoxy-1,4-benzoquinone + S-Adenosyl-L-methionine <-> S-Adenosyl-homocysteine + Q in the cytosol. R08781 (EC 2.1.1.114, 2.1.1.64), encoded by sphm:G432_17560 or dcb:C3Y92_02470.
- NADH + H+ + mql7 <-> NAD + Menaquinol in the cytosol. Nadh:Menaquinone Oxidoreductase (EC 1.6.5.2), encoded by esj:SJ05684_b55300 or hpr:PARA_05840 or dgi:Desgi_2643.
- 2-Octaprenyl-6-methoxy-1,4-benzoquinone + S-Adenosyl-L-methionine -> 2-Octaprenyl-3-methyl-6-methoxy-1,4-benzoquinone + S-Adenosyl-homocysteine + H+ in the cytosol. rxn03397_c (EC 2.1.1.201), encoded by asip:AQUSIP_07490.
- L-Tyrosine + 2-Oxoglutarate <-> p-hydroxyphenylpyruvate + L-Glutamate in the cytosol. Tyrosine Transaminase (EC 2.6.1.1, 2.6.1.5, 2.6.1.57), encoded by hpaa:E5Q53_00385 or mdv:C5Q96_00430 or hpaa:E5Q53_08575.
- 4-Hydroxybenzoyl-CoA + H2O -> 4-Hydroxybenzoate + CoA + H+ in the cytosol. 4-Hydroxybenzoyl-CoA hydrolase (EC 3.1.2.23), encoded by psr:PSTAA_2930.
- Chorismate <-> Isochorismate in the cytosol. Menf (EC 5.4.4.2, 5.4.99.6), encoded by hpaa:E5Q53_02490.
- Isochorismate + 2-Oxoglutarate + H+ -> 2-Succinyl-5-enolpyruvyl-6-hydroxy-3-cyclohexene-1-carboxylate + CO2 in the cytosol. Sephchc Synthase (EC 2.2.1.9), encoded by hpaa:E5Q53_07440.
- 2-Succinyl-5-enolpyruvyl-6-hydroxy-3-cyclohexene-1-carboxylate -> SHCHC + Pyruvate in the cytosol. 5-Enolpyruvoyl-6-Hydroxy-2-Succinylcyclohex-3-Ene-1-Carboxylate Pyruvate-Lyase [(1R,6R)-6-Hydroxy-2-Succinylcyclohexa-2,4-Diene-1-Carboxylate-Forming] (EC 4.2.99.20), encoded by hpaa:E5Q53_07435.
- SHCHC -> Succinylbenzoate + H2O in the cytosol. (1R,6R)-6-hydroxy-2-succinylcyclohexa-2,4-diene-1-carboxylate hydrolyase (2-succinylbenzoate-forming) (EC 4.2.1.113), encoded by hpaa:E5Q53_08835.
- Succinylbenzoate + ATP + CoA -> Succinylbenzoyl-CoA + PPi + AMP + H+ in the cytosol. O-Succinylbenzoate:CoA ligase (AMP-forming) (EC 6.2.1.26), encoded by hpaa:E5Q53_00900.
- Succinylbenzoyl-CoA + H+ <-> 1,4-Dihydroxy-2-naphthoyl-CoA + H2O in the cytosol. Naphthoate Synthase (EC 4.1.3.36), encoded by hpaa:E5Q53_06515.
- H2O + 1,4-Dihydroxy-2-naphthoyl-CoA -> 1-4-Dihydroxy-2-naphthoate + CoA + H+ in the cytosol. 1,4-dihydroxy-2-naphthoyl-CoA hydrolase (EC 3.1.2.28), encoded by hpaa:E5Q53_04720.
- Phytyl diphosphate + 1-4-Dihydroxy-2-naphthoate -> Demethylphylloquinone + CO2 + PPi + 2 H+ in the cytosol. rxn04673 (EC 2.5.1.-), encoded by hpaa:E5Q53_04310.
- Demethylphylloquinone + S-Adenosyl-L-methionine -> Vitamin K1 + S-Adenosyl-homocysteine + H+ in the cytosol. rxn04674 (EC 2.1.1.163), encoded by asip:AQUSIP_07490.
- 2-Methyl-6-phytylquinol + S-Adenosyl-L-methionine -> 2,3-Dimethyl-5-phytylquinol + S-Adenosyl-homocysteine + H+ in the cytosol. R07501 (EC 2.1.1.-, 2.1.1.295), encoded by ral:Rumal_0207 or vap:Vapar_5778.